One subsystem of AGORA2 Staphylococcus aureus subsp aureus CIGC340D, a genome-scale metabolic model of Staphylococcus aureus subsp aureus CIGC340D, version 2.01: 74 reactions and 32 genes.

1. CDP-glycerol polyglycerophosphate glycerophosphotransferase
   N-Acetyl-beta-D-mannosaminyl-1,4-N-acetyl-D- glucosaminyldiphosphoundecaprenol + 45 CDPglycerol <=> 45 CMP + 45 H+ + Prenol-45n teichoic acid  (cytosol)
   Genes: DH43_RS09535 and unknown gene
   MetaNetX MNXR28650

2. D-alanine-polyphosphoribitol ligase
   45 D-alanine + 45 ATP + Prenol-45n teichoic acid => 45 AMP + 45 H2O + 45 Diphosphate + Prenol-45n teichoic acid-alanine substituted  (cytosol)
   Genes: DH43_RS10525 and DH43_RS10520 and DH43_RS10515 and DH43_RS10510
   MetaNetX MNXR28649

3. Teichoic acid D-alanine substituted export
   Peptidoglycan polymer (n-1 subunits) + Prenol-45n teichoic acid-alanine substituted <=> glycerol teichoic acid (n=45), linked, D-ala substituted + Undecaprenyl phosphate  (cytosol)
   Genes: (DH43_RS15440 or DH43_RS09530) and (DH43_RS15445 or DH43_RS09525)
   MetaNetX MNXR28654

4. UDP-N-acetylglucosamine:undecaprenylphosphate N-acetylglucosamine -1-phosphate transferase, EC 2.7.8.33
   UDP-N-acetyl-alpha-D-glucosamine(2-) + Undecaprenyl phosphate => UMP + Undecaprenyl diphospho N-acetyl-glucosamine  (cytosol)
   Genes: DH43_RS10055
   MetaNetX MNXR81467

5. Minor teichoic acid synthesis (n=30)
   H2O + 30 UDP-N-acetyl-D-galactosamine(2-) + 30 UDPglucose <=> minor teichoic acid (acetylgalactosamine glucose phosphate, n=30) + 30 UDP + 30 UMP  (cytosol)
   MetaNetX MNXR84311

6. teichuronic acid n=45 unlinked GalNAc-GlcA repeated
   45 UDP-N-acetyl-D-galactosamine(2-) + 45 UDP-D-glucuronate <=> 45 H+ + teichuronic acid (GlcA + GalNac, 45 repeating unit) + 45 UDP + 45 UMP  (cytosol)
   Genes: DH43_RS07350 and unknown genes
   MetaNetX MNXR67395

7. phospho-N-acetylmuramoyl-pentapeptide-transferase (gamma-glutamate), EC 2.7.8.13
   UDP-N-acetylmuramoyl-L-alanyl-gamma-D-glutamyl-L-lysyl-D-alanyl-D-alanine + Undecaprenyl phosphate => Undecaprenyl-diphospho-N-acetylmuramoyl-L-alanyl-gamma-D-glutamyl-L-lysyl-D-alanyl-D-alanine + UMP  (cytosol)
   Genes: DH43_RS11740
   MetaNetX MNXR55822

8. UDP-N-acetylglucosamine-N-acetylmuramyl-(pentapeptide)pyrophosphoryl-undecaprenol N-acetylglucosamine transferase, EC 2.4.1.227
   Undecaprenyl-diphospho-N-acetylmuramoyl-L-alanyl-gamma-D-glutamyl-L-lysyl-D-alanyl-D-alanine + UDP-N-acetyl-alpha-D-glucosamine(2-) => H+ + Undecaprenyl-diphospho-N-acetylmuramoyl-(N-acetylglucosamine)-L-alanyl-gamma-D-glutamyl-L-lysyl-D-alanyl-D-alanine + UDP  (cytosol)
   Genes: DH43_RS12905
   MetaNetX MNXR55984

9. glutamine synthetase (uaaGgla), EC 6.3.1.2
   ATP + Ammonium + Undecaprenyl-diphospho-N-acetylmuramoyl-(N-acetylglucosamine)-L-alanyl-gamma-D-glutamyl-L-lysyl-D-alanyl-D-alanine => ADP + H+ + phosphate + Undecaprenyl-diphospho-N-acetylmuramoyl-(N-acetylglucosamine)-L-alanyl-D-isoglutaminyl-L-lysyl-D-alanyl-D-alanine  (cytosol)
   Genes: DH43_RS12370
   MetaNetX MNXR83020

10. phospho-N-acetylmuramoyl-pentapeptide-transferase (meso-2,6-diaminopimelate), EC 2.7.8.13
   Undecaprenyl phosphate + UDP-N-acetylmuramoyl-L-alanyl-D-glutamyl-meso-2,6-diaminopimeloyl-D-alanyl-D-alanine => Undecaprenyl-diphospho-N-acetylmuramoyl-L-alanyl-D-glutamyl-meso-2,6-diaminopimeloyl-D-alanyl-D-alanine + UMP  (cytosol)
   Genes: DH43_RS11740
   MetaNetX MNXR4101

11. UDP-N-acetylglucosamine-N-acetylmuramyl-(pentapeptide)pyrophosphoryl-undecaprenol N-acetylglucosamine transferase, EC 2.4.1.227
   UDP-N-acetyl-alpha-D-glucosamine(2-) + Undecaprenyl-diphospho-N-acetylmuramoyl-L-alanyl-D-glutamyl-meso-2,6-diaminopimeloyl-D-alanyl-D-alanine => H+ + Undecaprenyl-diphospho-N-acetylmuramoyl-(N-acetylglucosamine)-L-ala-D-glu-meso-2,6-diaminopimeloyl-D-ala-D-ala + UDP  (cytosol)
   Genes: DH43_RS12905
   MetaNetX MNXR55985

12. glutamine synthetase (uaagmda), EC 6.3.1.2
   ATP + Ammonium + Undecaprenyl-diphospho-N-acetylmuramoyl-(N-acetylglucosamine)-L-ala-D-glu-meso-2,6-diaminopimeloyl-D-ala-D-ala => ADP + H+ + phosphate + Undecaprenyl-diphospho-N-acetylmuramoyl-(N-acetylglucosamine)-L-alanyl-D-glutaminyl-meso-2,6-diaminopimeloyl-D-alanyl-D-alanine  (cytosol)
   Genes: DH43_RS12370
   MetaNetX MNXR83021

13. Peptidoglycan subunit synthesis
   Peptidoglycan polymer (n-1 subunits) + H+ + Undecaprenyl-diphospho-N-acetylmuramoyl-(N-acetylglucosamine)-L-ala-D-glu-meso-2,6-diaminopimeloyl-D-ala-D-ala => Peptidoglycan polymer (n subunits) + CO2 + Undecaprenyl diphosphate  (cytosol)
   Genes: DH43_RS14385 or DH43_RS13050
   MetaNetX MNXR67415

14. undecaprenyl-diphosphatase, EC 3.6.1.27
   H2O + Undecaprenyl diphosphate => H+ + phosphate + Undecaprenyl phosphate  (cytosol)
   Genes: DH43_RS09750
   MetaNetX MNXR55989

15. Teichoic acid glucose substituted export
   Peptidoglycan polymer (n-1 subunits) + Prenol-45n teichoic acid-glucose substituted <=> glycerol teichoic acid (n=45), linked, glucose substituted + Undecaprenyl phosphate  (cytosol)
   Genes: (DH43_RS09525 or DH43_RS15445) and (DH43_RS15440 or DH43_RS09530)
   MetaNetX MNXR28653

16. Teichoic acid unsubstituted export
   Peptidoglycan polymer (n-1 subunits) + Prenol-45n teichoic acid <=> glycerol teichoic acid (n=45), linked, unsubstituted + Undecaprenyl phosphate  (cytosol)
   Genes: (DH43_RS09525 or DH43_RS15445) and (DH43_RS15440 or DH43_RS09530)
   MetaNetX MNXR28652

17. Polyglycerol-phosphate alpha-glucosyltransferase
   Prenol-45n teichoic acid + 45 UDPglucose <=> 45 H+ + Prenol-45n teichoic acid-glucose substituted + 45 UDP  (cytosol)
   Genes: DH43_RS17340 or DH43_RS09170 or DH43_RS09175
   MetaNetX MNXR80491

18. glucosamine-1-phosphate N-acetyltransferase, EC 2.3.1.157
   Acetyl-CoA + D-Glucosamine 1-phosphate => N-Acetyl-D-glucosamine 1-phosphate + CoA + H+  (cytosol)
   Genes: 931455.3.2250_5_4.peg
   MetaNetX MNXR2417

19. glutamine synthetase (uaaAgld), EC 6.3.1.2
   ATP + Ammonium + Undecaprenyl-diphospho-N-acetylmuramoyl-(N-acetylglucosamine)-L-alanyl-D-glutamyl-L-lysyl-D-alanyl-D-alanine => ADP + H+ + phosphate + Undecaprenyl-diphospho-N-acetylmuramoyl-(N-acetylglucosamine)-L-alanyl-D-glutaminyl-L-lysyl-D-alanyl-D-alanine  (cytosol)
   Genes: DH43_RS12370
   MetaNetX MNXR83019

20. Hexadecanoyl(palmitoyl)-glycerol-3-phosphate O-acyltransferase
   Glycerol 3-phosphate + fa6coa,Iso-C16:0 CoA Isohexadecanoyl-CoA <=> 1-hexadecanoyl-sn-glycerol 3-phosphate + CoA  (cytosol)
   Genes: DH43_RS11975 and DH43_RS12590
   MetaNetX MNXR80496

21. isoheptadecanoyl-UDP-glucosyltransferase (monoglucosyl)
   1,2-Diisoheptadecanoyl-sn-glycerol + UDPglucose <=> H+ + Monoglucosyl-1,2 diisoheptadecanoylglycerol + UDP  (cytosol)
   Genes: DH43_RS10925
   MetaNetX MNXR80528

22. isoheptadecanoyl-UDP-glucosyltransferase (diglucosyl)
   Monoglucosyl-1,2 diisoheptadecanoylglycerol + UDPglucose <=> Diglucosyl-1,2 diisoheptadecanoylglycerol + H+ + UDP  (cytosol)
   Genes: DH43_RS10925
   MetaNetX MNXR80519

23. isoheptadecanoyl-lipoteichoic acid synthesis (n=24), linked, unsubstituted, EC 2.7.8.12
   24 CDPglycerol + Diglucosyl-1,2 diisoheptadecanoylglycerol <=> 24 CMP + 24 H+ + Isoheptadecanoyllipoteichoic acid (n=24), linked, unsubstituted  (cytosol)
   MetaNetX MNXR28749

24. Isoheptadecanoyl-lipoteichoic acid synthesis n=24 linked glucose substituted
   Isoheptadecanoyllipoteichoic acid (n=24), linked, unsubstituted + 24 UDPglucose <=> 24 H+ + Isoheptadecanoyllipoteichoic acid (n=24), linked, glucose substituted + 24 UDP  (cytosol)
   Genes: DH43_RS09170 or DH43_RS17340 or DH43_RS09175
   MetaNetX MNXR80537

25. Isoheptadecanoyl-lipoteichoic acid synthesis n=24 unlinked D-alanine substituted
   24 D-alanine + 24 ATP + Isoheptadecanoyllipoteichoic acid (n=24), linked, unsubstituted => 24 AMP + 24 H2O + Isoheptadecanoyllipoteichoic acid (n=24), linked, D-alanine substituted + 24 Diphosphate  (cytosol)
   Genes: DH43_RS10525
   MetaNetX MNXR28776

26. isoheptadecanoyl-lipoteichoic acid synthesis (n=24), linked, N-acetylglucosamine substituted, EC 2.7.8.-
   Isoheptadecanoyllipoteichoic acid (n=24), linked, unsubstituted + 24 UDP-N-acetyl-alpha-D-glucosamine(2-) <=> 24 H+ + Isoheptadecanoyllipoteichoic acid (n=24), linked, N-acetyl-D-glucosamine + 24 UDP  (cytosol)
   Genes: DH43_RS10055
   MetaNetX MNXR67457

27. isopentadecanoyl-UDP-glucosyltransferase (monoglucosyl)
   1,2-Diisopentadecanoyl-sn-glycerol + UDPglucose <=> H+ + Monoglucosyl-1,2 diisopentadecanoylglycerol + UDP  (cytosol)
   Genes: DH43_RS10925
   MetaNetX MNXR80531

28. isopentadecanoyl-UDP-glucosyltransferase (diglucosyl)
   Monoglucosyl-1,2 diisopentadecanoylglycerol + UDPglucose <=> Diglucosyl-1,2 diisopentadecanoylglycerol + H+ + UDP  (cytosol)
   Genes: DH43_RS10925
   MetaNetX MNXR80522

29. isotetradecanoyl-UDP-glucosyltransferase (monoglucosyl)
   1,2-Diisotetradecanoyl-sn-glycerol + UDPglucose <=> H+ + Monoglucosyl-1,2 diisotetradecanoylglycerol + UDP  (cytosol)
   Genes: DH43_RS10925
   MetaNetX MNXR80530

30. isotetradecanoyl-UDP-glucosyltransferase (diglucosyl)
   Monoglucosyl-1,2 diisotetradecanoylglycerol + UDPglucose <=> Diglucosyl-1,2 diisotetradecanoylglycerol + H+ + UDP  (cytosol)
   Genes: DH43_RS10925
   MetaNetX MNXR80521

31. isohexadecanoyl-UDP-glucosyltransferase (monoglucosyl)
   1,2-Diisohexadecanoyl-sn-glycerol + UDPglucose <=> H+ + Monoglucosyl-1,2 diisohexadecanoylglycerol + UDP  (cytosol)
   Genes: DH43_RS10925
   MetaNetX MNXR80533

32. isohexadecanoyl-UDP-glucosyltransferase (diglucosyl)
   Monoglucosyl-1,2 diisohexadecanoylglycerol + UDPglucose <=> Diglucosyl-1,2 diisohexadecanoylglycerol + H+ + UDP  (cytosol)
   Genes: DH43_RS10925
   MetaNetX MNXR80524

33. Myristoyl-UDP-glucosyltransferase monoglucosyl
   1,2-Diacyl-sn-glycerol (ditetradecanoyl, n-C14:0) + UDPglucose <=> H+ + Monoglucosyl-1,2 dimyristoylglycerol + UDP  (cytosol)
   Genes: DH43_RS10925
   MetaNetX MNXR80526

34. Myristoyl-UDP-glucosyltransferase diglucosyl
   Monoglucosyl-1,2 dimyristoylglycerol + UDPglucose <=> Diglucosyl-1,2 dimyristoylglycerol + H+ + UDP  (cytosol)
   Genes: DH43_RS10925
   MetaNetX MNXR80517

35. phosphoglucosamine mutase, EC 5.4.2.10
   D-Glucosamine 1-phosphate <=> D-Glucosamine 6-phosphate  (cytosol)
   Genes: 931455.3.2567_3.peg or 931455.3.354_3.peg
   MetaNetX MNXR4183

36. Palmitoyl-UDP-glucosyltransferase monoglucosyl
   1,2-Diacyl-sn-glycerol (dihexadecanoyl, n-C16:0) + UDPglucose <=> H+ + Monoglucosyl-1,2 dipalmitoylglycerol + UDP  (cytosol)
   Genes: DH43_RS10925
   MetaNetX MNXR80525

37. Palmitoyl-UDP-glucosyltransferase diglucosyl
   Monoglucosyl-1,2 dipalmitoylglycerol + UDPglucose <=> Diglucosyl-1,2 dipalmitoylglycerol + H+ + UDP  (cytosol)
   Genes: DH43_RS10925
   MetaNetX MNXR80516

38. Stearoyl-glycerol-3-phosphate O-acyltransferase
   Glycerol 3-phosphate + Stearoyl-CoA (n-C18:0CoA) => 1-octadecanoyl-sn-glycerol 3-phosphate + CoA  (cytosol)
   Genes: DH43_RS11975 and DH43_RS12590
   MetaNetX MNXR92341

39. Stearoyl-UDP-glucosyltransferase monoglucosyl
   1,2-Diacyl-sn-glycerol (dioctadecanoyl, n-C18:0) + UDPglucose => H+ + Monoglucosyl-1,2 distearoylglycerol + UDP  (cytosol)
   Genes: DH43_RS10925
   MetaNetX MNXR94335

40. Stearoyl-UDP-glucosyltransferase diglucosyl
   Monoglucosyl-1,2 distearoylglycerol + UDPglucose => Diglucosyl-1,2 distearoylglycerol + H+ + UDP  (cytosol)
   Genes: DH43_RS10925
   MetaNetX MNXR80518

41. stearoyl-lipoteichoic acid synthesis (n=24), linked, unsubstituted, EC 2.7.8.12
   24 CDPglycerol + Diglucosyl-1,2 distearoylglycerol <=> 24 CMP + 24 H+ + Stearoyllipoteichoic acid (n=24), linked, unsubstituted  (cytosol)
   MetaNetX MNXR28748

42. Stearoyl-lipoteichoic acsd synthesis n=24 linked glucose substituted
   Stearoyllipoteichoic acid (n=24), linked, unsubstituted + 24 UDPglucose <=> 24 H+ + Stearoyllipoteichoic acid (n=24), linked, glucose substituted + 24 UDP  (cytosol)
   Genes: DH43_RS09170 or DH43_RS17340 or DH43_RS09175
   MetaNetX MNXR80536

43. Stearoyl-lipoteichoic acid synthesis n=24 unlinked D-alanine substituted
   24 D-alanine + 24 ATP + Stearoyllipoteichoic acid (n=24), linked, unsubstituted => 24 AMP + 24 H2O + 24 Diphosphate + Stearoyllipoteichoic acid (n=24), linked, D-alanine substituted  (cytosol)
   Genes: DH43_RS10525
   MetaNetX MNXR28775

44. stearoyl-lipoteichoic acid synthesis (n=24), linked, N-acetylglucosamine substituted, EC 2.7.8.-
   Stearoyllipoteichoic acid (n=24), linked, unsubstituted + 24 UDP-N-acetyl-alpha-D-glucosamine(2-) <=> 24 H+ + Stearoyllipoteichoic acid (n=24), linked, N-acetyl-D-glucosamine + 24 UDP  (cytosol)
   Genes: DH43_RS10055
   MetaNetX MNXR67456

45. Tetradecanoyl-CoA(myristoyl)-glycerol-3-phosphate O-acyltransferase
   Glycerol 3-phosphate + Tetradecanoyl-CoA (n-C14:0CoA) <=> 1-tetradecanoyl-sn-glycerol 3-phosphate + CoA  (cytosol)
   Genes: DH43_RS11975 and DH43_RS12590
   MetaNetX MNXR28660

46. anteisoheptadecanoyl-lipoteichoic acid synthesis (n=24), linked, unsubstituted, EC 2.7.8.12
   24 CDPglycerol + Diglucosyl-1,2 dianteisoheptadecanoylglycerol <=> Anteisoheptadecanoyllipoteichoic acid (n=24), linked, unsubstituted + 24 CMP + 24 H+  (cytosol)
   MetaNetX MNXR28750

47. Anteisoheptadecanoyl-lipoteichoic acid synthesis n=24 linked glucose substituted
   Anteisoheptadecanoyllipoteichoic acid (n=24), linked, unsubstituted + 24 UDPglucose <=> Anteisoheptadecanoyllipoteichoic acid (n=24), linked, glucose substituted + 24 H+ + 24 UDP  (cytosol)
   Genes: DH43_RS09175 or DH43_RS17340 or DH43_RS09170
   MetaNetX MNXR80538

48. Anteisoheptadecanoyl-lipoteichoic acid synthesis n=24 unlinked D-alanine substituted
   Anteisoheptadecanoyllipoteichoic acid (n=24), linked, unsubstituted + 24 D-alanine + 24 ATP => Anteisoheptadecanoyllipoteichoic acid (n=24), linked, D-alanine substituted + 24 AMP + 24 H2O + 24 Diphosphate  (cytosol)
   Genes: DH43_RS10525
   MetaNetX MNXR28777

49. anteisoheptadecanoyl-lipoteichoic acid synthesis (n=24), linked, N-acetylglucosamine substituted, EC 2.7.8.-
   Anteisoheptadecanoyllipoteichoic acid (n=24), linked, unsubstituted + 24 UDP-N-acetyl-alpha-D-glucosamine(2-) <=> Anteisoheptadecanoyllipoteichoic acid (n=24), linked, N-acetyl-D-glucosamine + 24 H+ + 24 UDP  (cytosol)
   Genes: DH43_RS10055
   MetaNetX MNXR67458

50. Myristoyl-lipoteichoic acid synthesis n=24 linked glucose substituted
   Myristoyllipoteichoic acid (n=24), linked, unsubstituted + 24 UDPglucose <=> 24 H+ + Myristoyllipoteichoic acid (n=24), linked, glucose substituted + 24 UDP  (cytosol)
   Genes: DH43_RS17340 or DH43_RS09170 or DH43_RS09175
   MetaNetX MNXR80535

51. Palmitoyl-lipoteichoic acid synthesis n=24 linked glucose substituted
   Palmitoyllipoteichoic acid (n=24), linked, unsubstituted + 24 UDPglucose <=> 24 H+ + Palmitoyllipoteichoic acid (n=24), linked, glucose substituted + 24 UDP  (cytosol)
   Genes: DH43_RS09175 or DH43_RS17340 or DH43_RS09170
   MetaNetX MNXR80534

52. Anteisopentadecanoyl-lipoteichoic acid synthesis n=24 linked glucose substituted
   Anteisopentadecanoyllipoteichoic acid (n=24), linked, unsubstituted + 24 UDPglucose <=> Anteisopentadecanoyllipoteichoic acid (n=24), linked, glucose substituted + 24 H+ + 24 UDP  (cytosol)
   Genes: DH43_RS09175 or DH43_RS17340 or DH43_RS09170
   MetaNetX MNXR80541

53. Isotetradecanoyl-lipoteichoic acid synthesis n=24 linked glucose substituted
   Isotetradecanoyllipoteichoic acid (n=24), linked, unsubstituted + 24 UDPglucose <=> 24 H+ + Isotetradecanoyllipoteichoic acid (n=24), linked, glucose substituted + 24 UDP  (cytosol)
   Genes: DH43_RS17340 or DH43_RS09170 or DH43_RS09175
   MetaNetX MNXR80539

54. Isopentadecanoyl-lipoteichoic acid synthesis n=24 linked glucose substituted
   Isopentadecanoyllipoteichoic acid (n=24), linked, unsubstituted + 24 UDPglucose <=> 24 H+ + Isopentadecanoyllipoteichoic acid (n=24), linked, glucose substituted + 24 UDP  (cytosol)
   Genes: DH43_RS09175 or DH43_RS09170 or DH43_RS17340
   MetaNetX MNXR80540

55. Isohexadecanoyl-lipoteichoic acid synthesis n=24 linked glucose substituted
   Isohexadecanoyllipoteichoic acid (n=24), linked, unsubstituted + 24 UDPglucose <=> 24 H+ + Isohexadecanoyllipoteichoic acid (n=24), linked, glucose substituted + 24 UDP  (cytosol)
   Genes: DH43_RS09170 or DH43_RS17340 or DH43_RS09175
   MetaNetX MNXR80542

56. Myristoyl-lipoteichoic acid synthesis n=24 unlinked D-alanine substituted
   24 D-alanine + 24 ATP + Myristoyllipoteichoic acid (n=24), linked, unsubstituted => 24 AMP + 24 H2O + Myristoyllipoteichoic acid (n=24), linked, D-alanine substituted + 24 Diphosphate  (cytosol)
   Genes: DH43_RS10525
   MetaNetX MNXR94336

57. Palmitoyl-lipoteichoic acid synthesis n=24 unlinked D-alanine substituted
   24 D-alanine + 24 ATP + Palmitoyllipoteichoic acid (n=24), linked, unsubstituted => 24 AMP + 24 H2O + Palmitoyllipoteichoic acid (n=24), linked, D-alanine substituted + 24 Diphosphate  (cytosol)
   Genes: DH43_RS10525
   MetaNetX MNXR28773

58. Anteisopentadecanoyl-lipoteichoic acid synthesis n=24 unlinked D-alanine substituted
   Anteisopentadecanoyllipoteichoic acid (n=24), linked, unsubstituted + 24 D-alanine + 24 ATP => Anteisopentadecanoyllipoteichoic acid (n=24), linked, D-alanine substituted + 24 AMP + 24 H2O + 24 Diphosphate  (cytosol)
   Genes: DH43_RS10525
   MetaNetX MNXR80543

59. Isotetradecanoyl-lipoteichoic acid synthesis n=24 unlinked D-alanine substituted
   24 D-alanine + 24 ATP + Isotetradecanoyllipoteichoic acid (n=24), linked, unsubstituted => 24 AMP + 24 H2O + Isotetradecanoyllipoteichoic acid (n=24), linked, D-alanine substituted + 24 Diphosphate  (cytosol)
   Genes: DH43_RS10525
   MetaNetX MNXR28778

60. Isopentadecanoyl-lipoteichoic acid synthesis n=24 unlinked D-alanine substituted
   24 D-alanine + 24 ATP + Isopentadecanoyllipoteichoic acid (n=24), linked, unsubstituted => 24 AMP + 24 H2O + Isopentadecanoyllipoteichoic acid (n=24), linked, D-alanine substituted + 24 Diphosphate  (cytosol)
   Genes: DH43_RS10525
   MetaNetX MNXR28779

61. Isohexadecanoyl-lipoteichoic acid synthesis n=24 unlinked D-alanine substituted
   24 D-alanine + 24 ATP + Isohexadecanoyllipoteichoic acid (n=24), linked, unsubstituted => 24 AMP + 24 H2O + Isohexadecanoyllipoteichoic acid (n=24), linked, D-alanine substituted + 24 Diphosphate  (cytosol)
   Genes: DH43_RS10525
   MetaNetX MNXR28781

62. myristoyl-lipoteichoic acid synthesis (n=24), linked, N-acetylglucosamine substituted, EC 2.7.8.-
   Myristoyllipoteichoic acid (n=24), linked, unsubstituted + 24 UDP-N-acetyl-alpha-D-glucosamine(2-) <=> 24 H+ + Myristoyllipoteichoic acid (n=24), linked, N-acetyl-D-glucosamine + 24 UDP  (cytosol)
   Genes: DH43_RS10055
   MetaNetX MNXR67455

63. palmitoyl-lipoteichoic acid synthesis (n=24), linked, N-acetylglucosamine substituted, EC 2.7.8.-
   Palmitoyllipoteichoic acid (n=24), linked, unsubstituted + 24 UDP-N-acetyl-alpha-D-glucosamine(2-) <=> 24 H+ + Palmitoyllipoteichoic acid (n=24), linked, N-acetyl-D-glucosamine + 24 UDP  (cytosol)
   Genes: DH43_RS10055
   MetaNetX MNXR67454

64. anteisopentadecanoyl-lipoteichoic acid synthesis (n=24), linked, N-acetylglucosamine substituted, EC 2.7.8.-
   Anteisopentadecanoyllipoteichoic acid (n=24), linked, unsubstituted + 24 UDP-N-acetyl-alpha-D-glucosamine(2-) <=> Anteisopentadecanoyllipoteichoic acid (n=24), linked, N-acetyl-D-glucosamine + 24 H+ + 24 UDP  (cytosol)
   Genes: DH43_RS10055
   MetaNetX MNXR67461

65. isotetradecanoyl-lipoteichoic acid synthesis (n=24), linked, N-acetylglucosamine substituted, EC 2.7.8.-
   Isotetradecanoyllipoteichoic acid (n=24), linked, unsubstituted + 24 UDP-N-acetyl-alpha-D-glucosamine(2-) <=> 24 H+ + Isotetradecanoyllipoteichoic acid (n=24), linked, N-acetyl-D-glucosamine + 24 UDP  (cytosol)
   Genes: DH43_RS10055
   MetaNetX MNXR67459

66. isopentadecanoyl-lipoteichoic acid synthesis (n=24), linked, N-acetylglucosamine substituted, EC 2.7.8.-
   Isopentadecanoyllipoteichoic acid (n=24), linked, unsubstituted + 24 UDP-N-acetyl-alpha-D-glucosamine(2-) <=> 24 H+ + Isopentadecanoyllipoteichoic acid (n=24), linked, N-acetyl-D-glucosamine + 24 UDP  (cytosol)
   Genes: DH43_RS10055
   MetaNetX MNXR67460

67. isohexadecanoyl-lipoteichoic acid synthesis (n=24), linked, N-acetylglucosamine substituted, EC 2.7.8.-
   Isohexadecanoyllipoteichoic acid (n=24), linked, unsubstituted + 24 UDP-N-acetyl-alpha-D-glucosamine(2-) <=> 24 H+ + Isohexadecanoyllipoteichoic acid (n=24), linked, N-acetyl-D-glucosamine + 24 UDP  (cytosol)
   Genes: DH43_RS10055
   MetaNetX MNXR67462

68. UDP-N-acetylenolpyruvoylglucosamine reductase, EC 1.1.1.158
   H+ + NADPH + UDP-N-acetyl-3-O-(1-carboxyvinyl)-D-glucosamine => NADP+ + UDP-N-acetylmuramate  (cytosol)
   Genes: DH43_RS10010
   MetaNetX MNXR55988

69. UDP-N-acetylmuramoyl-L-alanine synthetase, EC 6.3.2.8
   L-alanine + ATP + UDP-N-acetylmuramate => ADP + H+ + phosphate + UDP-N-acetylmuramoyl-L-alanine  (cytosol)
   Genes: DH43_RS14430
   MetaNetX MNXR55986

70. UDP-N-acetylmuramoyl-L-alanyl-D-glutamate synthetase, EC 6.3.2.9
   ATP + D-Glutamate + UDP-N-acetylmuramoyl-L-alanine => ADP + H+ + phosphate + UDP-N-acetylmuramoyl-L-alanyl-D-glutamate  (cytosol)
   Genes: DH43_RS11745
   MetaNetX MNXR5205

71. UDP-N-acetylmuramoyl-L-alanyl-D-glutamyl-meso-2,6-diaminopimelate synthetase, EC 6.3.2.13
   meso-2,6-Diaminoheptanedioate + ATP + UDP-N-acetylmuramoyl-L-alanyl-D-glutamate => ADP + H+ + phosphate + UDP-N-acetylmuramoyl-L-alanyl-D-gamma-glutamyl-meso-2,6-diaminopimelate  (cytosol)
   MetaNetX MNXR5186

72. UDP-N-acetylmuramoyl-L-alanyl-D-glutamyl-meso-2,6-diaminopimeloyl-D-alanyl-D-alanine synthetase, EC 6.3.2.15
   D-Alanyl-D-alanine + ATP + UDP-N-acetylmuramoyl-L-alanyl-D-gamma-glutamyl-meso-2,6-diaminopimelate => ADP + H+ + phosphate + UDP-N-acetylmuramoyl-L-alanyl-D-glutamyl-meso-2,6-diaminopimeloyl-D-alanyl-D-alanine  (cytosol)
   MetaNetX MNXR5251

73. Undecaprenyl diphosphate synthase, EC 2.5.1.31
   Farnesyl diphosphate + 8 Isopentenyl diphosphate => 8 Diphosphate + Undecaprenyl diphosphate  (cytosol)
   Genes: DH43_RS12130
   MetaNetX MNXR55990

74. URFGTT, EC 2.1.1.-
   2-Octaprenyl-6-methoxy-1,4-benzoquinone + S-Adenosyl-L-methionine => 2-Octaprenyl-3-methyl-6-methoxy-1,4-benzoquinone + S-Adenosyl-L-homocysteine + H+  (cytosol)
   Genes: 931455.3.1852_13.peg or 931455.3.805_13.peg
   MetaNetX MNXR56039

Genes: DH43_RS10055, DH43_RS10525, DH43_RS10520, DH43_RS10515, DH43_RS10510, DH43_RS09535, 931455.3.2250_5_4.peg, DH43_RS12370, DH43_RS11975, DH43_RS12590, DH43_RS10925, DH43_RS11740, DH43_RS14385, DH43_RS13050, 931455.3.2567_3.peg, 931455.3.354_3.peg, DH43_RS17340, DH43_RS09170, DH43_RS09175, DH43_RS15440, DH43_RS09530, DH43_RS15445, DH43_RS09525, DH43_RS07350, DH43_RS12905, DH43_RS11745, DH43_RS14430, DH43_RS10010, DH43_RS09750, DH43_RS12130, 931455.3.1852_13.peg, 931455.3.805_13.peg

Subsystem: Cell wall biosynthesis